One subsystem of Path2Models BMID000000142494, a genome-scale metabolic model of Neisseria meningitidis serogroup B (strain M01-240355): 14 reactions and 10 genes.
The model assigns no subsystems; reactions are grouped by the KEGG pathway of their KEGG reaction, so a group may be only a fragment of its pathway. Arrows are two-way because the pipeline did not curate directions.

1. UDP-N-acetylmuramoyl-L-alanyl-D-glutamyl-meso-2,6-diaminoheptanedioate:D-alanyl-D-alanine ligase(ADP-forming), EC 6.3.2.10, 6.3.2.15
   H(+) + UDP-N-acetylmuramoyl-L-alanyl-D-glutamyl-6-carboxy-L-lysyl-D-alanyl-D-alanine + ADP + phosphate <-> UDP-N-acetylmuramoyl-L-alanyl-D-gamma-glutamyl-meso-2,6-diaminoheptanedioate(4-) + ATP + D-alanyl-D-alanine  (intracellular)
   Genes: NMBM01240355_0425

2. D-alanine:D-alanine ligase (ADP-forming), EC 6.3.2.4
   H(+) + D-alanyl-D-alanine + ADP + phosphate <-> 2 D-alanine zwitterion + ATP  (intracellular)
   Genes: NMBM01240355_0433

3. UDP-N-acetylmuramoyl-L-alanyl-D-glutamyl-L-lysine:alanyl-D-alanine ligase (ADP-forming), EC 6.3.2.10
   H(+) + ADP + UDP-N-acetyl-alpha-D-muramoyl-L-alanyl-gamma-D-glutamyl-L-lysyl-D-alanyl-D-alanine + phosphate <-> ATP + D-alanyl-D-alanine + UDP-N-acetylmuramoyl-L-alanyl-D-gamma-glutamyl-L-lysine(3-)  (intracellular)
   Genes: NMBM01240355_0425

4. UDP-N-acetylmuramoyl-L-alanyl-D-glutamate:(L)-meso-2,6-diaminoheptanedioate gamma-ligase (ADP-forming), EC 6.3.2.13
   H(+) + UDP-N-acetylmuramoyl-L-alanyl-D-gamma-glutamyl-meso-2,6-diaminoheptanedioate(4-) + ADP + phosphate <-> ATP + meso-2,6-diaminopimelic acid dizwitterion + UDP-N-acetylmuramoyl-L-alanyl-D-glutamate(4-)  (intracellular)
   Genes: NMBM01240355_0423

5. UDP-N-acetylmuramoyl-L-alanine:D-glutamate ligase(ADP-forming), EC 6.3.2.9
   H(+) + ADP + phosphate + UDP-N-acetylmuramoyl-L-alanyl-D-glutamate(4-) <-> UDP-N-acetylmuramoyl-L-alaninate(3-) + ATP + D-glutamate  (intracellular)
   Genes: NMBM01240355_0429

6. UDP-N-acetylmuramate:L-alanine ligase (ADP-forming), EC 6.3.2.8
   H(+) + UDP-N-acetylmuramoyl-L-alaninate(3-) + ADP + phosphate <-> ATP + L-alanine zwitterion + UDP-N-acetyl-alpha-D-muramate  (intracellular)
   Genes: NMBM01240355_0432

7. UDP-N-acetylmuramate:NADP+ oxidoreductase, EC 1.1.1.158
   H(+) + NADH(2-) + UDP-N-acetyl-3-O-(1-carboxylatovinyl)-alpha-D-glucosamine <-> UDP-N-acetyl-alpha-D-muramate + NAD(+)  (intracellular)
   Genes: NMBM01240355_0810

8. UDP-N-acetylmuramate:NADP+ oxidoreductase, EC 1.1.1.158
   H(+) + UDP-N-acetyl-3-O-(1-carboxylatovinyl)-alpha-D-glucosamine + NADPH <-> NADP(+) + UDP-N-acetyl-alpha-D-muramate  (intracellular)
   Genes: NMBM01240355_0810

9. undecaprenyl-diphosphate phosphohydrolase, EC 3.6.1.27
   H2O + Undecaprenyl diphosphate <-> H(+) + ditrans,octacis-undecaprenyl phosphate + phosphate  (intracellular)
   Genes: NMBM01240355_0415

10. UDPMurAc(oyl-L-Ala-D-gamma-Glu-L-Lys-D-Ala-D-Ala):undecaprenyl-phosphate phospho-N-acetylmuramoyl-pentapeptide-transferase, EC 2.7.8.13
   undecaprenyldiphosphonato-N-acetylmuramoyl-L-alanyl-D-gamma-glutamyl-L-lysyl-D-alanyl-D-alanine + UMP(2-) <-> UDP-N-acetyl-alpha-D-muramoyl-L-alanyl-gamma-D-glutamyl-L-lysyl-D-alanyl-D-alanine + ditrans,octacis-undecaprenyl phosphate  (intracellular)
   Genes: NMBM01240355_0427

11. UDP-N-acetylmuramoyl-L-alanyl-gamma-D-glutamyl-meso-2,6-diaminopimeloyl-D-alanyl-D-alanine:undecaprenyl-phosphate phospho-N-acetylmuramoyl-pentapeptide-transferase, EC 2.7.8.13
   UDP-N-acetylmuramoyl-L-alanyl-D-glutamyl-6-carboxy-L-lysyl-D-alanyl-D-alanine + ditrans,octacis-undecaprenyl phosphate <-> N-acetylmuramoyl-L-alanyl-D-glutamyl-meso-2,6-diaminopimelyl-D-alanyl-D-alanine-diphosphoundecaprenol + UMP(2-)  (intracellular)
   Genes: NMBM01240355_0427

12. UDP-N-acetyl-D-glucosamine:undecaprenyl-diphospho-N-acetylmuramoyl-L-alanyl-gamma-D-glutamyl-meso-2,6-diaminopimeloyl-D-alanyl-D-alanine 4-beta-N-acetylglucosaminlytransferase, EC 2.4.1.227
   H(+) + N-acetylmuramoyl-L-alanyl-D-glutamyl-meso-2,6-diaminopimelyl-D-alanyl-D-alanine-diphosphoundecaprenyl-N-acetylglucosamine + UDP <-> N-acetylmuramoyl-L-alanyl-D-glutamyl-meso-2,6-diaminopimelyl-D-alanyl-D-alanine-diphosphoundecaprenol + UDP-N-acetyl-alpha-D-glucosamine(2-)  (intracellular)
   Genes: NMBM01240355_0431

13. Phosphoenolpyruvate:UDP-N-acetyl-D-glucosamine 1-carboxyvinyl-transferase, EC 2.5.1.7
   UDP-N-acetyl-alpha-D-glucosamine(2-) + phosphoenolpyruvate <-> UDP-N-acetyl-3-O-(1-carboxylatovinyl)-alpha-D-glucosamine + phosphate  (intracellular)
   Genes: NMBM01240355_0011

14. UDP-N-acetyl-D-glucosamine:N-acetyl-alpha-D-muramyl(oyl-L-Ala-gamma-D-Glu-L-Lys-D-Ala-D-Ala)-diphosphoundecaprenol 4-beta-N-acetylglucosaminlytransferase, EC 2.4.1.227
   H(+) + undecaprenyldiphosphonato-N-acetyl-(N-acetylglucosaminyl)muramoyl-L-alanyl-gamma-D-glutamyl-L-lysyl-D-alanyl-D-alanine + UDP <-> undecaprenyldiphosphonato-N-acetylmuramoyl-L-alanyl-D-gamma-glutamyl-L-lysyl-D-alanyl-D-alanine + UDP-N-acetyl-alpha-D-glucosamine(2-)  (intracellular)
   Genes: NMBM01240355_0431

Genes: NMBM01240355_0425, NMBM01240355_0423, NMBM01240355_0432, NMBM01240355_0429, NMBM01240355_0433, NMBM01240355_0011, NMBM01240355_0810, NMBM01240355_0415, NMBM01240355_0431, NMBM01240355_0427

Subsystem: Peptidoglycan biosynthesis